Phosphatidylethanolamine Biosynthesis PE(20:4(5Z,8Z,11Z,14Z)/18:1(11Z)) (PW152346)

Organism: Bos taurus
Category: Metabolic
Propagated by homology from PW016426

Reactions among these elements:
1. Ethanolamine + Adenosine triphosphate => O-Phosphoethanolamine + Adenosine diphosphate + Hydrogen Ion; enzyme: Choline/ethanolamine kinase
2. Cytidine triphosphate + O-Phosphoethanolamine => Pyrophosphate + CDP-ethanolamine; enzyme: Ethanolamine-phosphate cytidylyltransferase (PCYT2)
3. CDP-ethanolamine + DG(20:4(5Z,8Z,11Z,14Z)/18:1(11Z)/0:0) => Cytidine monophosphate + PE(20:4(5Z,8Z,11Z,14Z)/18:1(11Z)); enzyme: Choline/ethanolaminephosphotransferase
4. PC(20:4(5Z,8Z,11Z,14Z)/18:1(11Z)) + L-Serine => Choline + PS(20:4(5Z,8Z,11Z,14Z)/18:1(11Z)); enzyme: Phosphatidylserine synthase
5. PS(20:4(5Z,8Z,11Z,14Z)/18:1(11Z)) => PE(20:4(5Z,8Z,11Z,14Z)/18:1(11Z)) + Carbon dioxide; enzyme: Phosphatidylserine decarboxylase

Proteins:
Ethanolamine-phosphate cytidylyltransferase (PCYT2, Q5EA75)

Metabolites:
Adenosine diphosphate; Adenosine triphosphate; Carbon dioxide; CDP-ethanolamine; Choline; Cytidine monophosphate; Cytidine triphosphate; DG(20:4(5Z,8Z,11Z,14Z)/18:1(11Z)/0:0); Ethanolamine; Hydrogen Ion; L-Serine; O-Phosphoethanolamine; PC(20:4(5Z,8Z,11Z,14Z)/18:1(11Z)); PE(20:4(5Z,8Z,11Z,14Z)/18:1(11Z)); Phosphatidylcholine; PS(20:4(5Z,8Z,11Z,14Z)/18:1(11Z)); Pyrophosphate

Description:
Phosphatidylethanolamines (PE) are a class of phospholipids that incorporate a phosphoric acid headgroup into a diacylglycerol backbone. They are the second most abundant phospholipid in eukaryotic cell membranes, and contrary to phosphatidylcholine, it is concentrated with phosphatidylserine in the cell membrane's inner leaflet. In Homo sapiens, there exist two phosphatidylethanolamine biosynthesis pathways. In the visualization, all enzymes that are dark green in colour are membrane-localized. The first pathway synthesizes phosphatidylethanolamine from ethanolamine via the Kennedy pathway. First, the cytosol-localized enzyme choline/ethanolamine kinase catalyzes the conversion of choline into phosphocholine. Second, choline-phosphate cytidylyltransferase, localized to the endoplasmic reticulum membrane, catalyzes the conversion of phosphocholine to CDP-choline. Last, choline/ethanolaminephosphotransferase catalyzes phosphatidylcholine biosynthesis from CDP-choline. It requires either magnesium or manganese ions as cofactors. Phosphatidylethanolamine is also synthesized from phosphatidylserine at the mitochondrial inner membrane by phosphatidylserine decarboxylase. Phosphatidylserine, itself, is synthesized using a base-exchange reaction with phosphatidylcholine. This reaction is catalyzed by phosphatidylserine synthase which is located in the endoplasmic reticulum membrane.